S65_minglc_871_04-11-2021 (andreas-wagner-uzh/community-assembly-2022), a genome-scale metabolic model of an organism or community that the file does not name: subsystems with one or two reactions
The model file names no subsystems; reactions are grouped by the subsystem or pathway that their identifiers have in BiGG, VMH, KEGG or MetaCyc, so a group may be only a fragment of its pathway.

Valine, leucine and isoleucine degradation
- H2O + NAD + L-Leucine <=> NADH + NH3 + H+ + 4mop in the cytosol. L-leucine:NAD+ oxidoreductase(deaminating), no gene assigned.

Citrate cycle (TCA cycle)
- NADP + icit <=> NADPH + H+ + Oxalosuccinate in the cytosol. Isocitrate:NADP+ oxidoreductase (decarboxylating), no gene assigned.

propene degradation
- NADH + O2 + H+ + Propene <=> H2O + NAD + (S)-1,2-Epoxypropane in the cytosol. alkene,NADH:oxygen oxidoreductase, no gene assigned.

Xylene degradation
- H2O + NAD + 2-Hydroxy-5-methyl-cis,cis-muconic semialdehyde => NADH + H+ + 2-Hydroxy-5-methyl-cis,cis-muconate in the cytosol. 2-Hydroxymuconate semialdehyde, no gene assigned.
- H2O + 2-Hydroxy-6-oxo-hept-2,4-dienoate => Acetate + op4en in the cytosol. 2-hydroxymuconic semi-aldehyde (m-xylene), no gene assigned.

glycine betaine biosynthesis IV (from glycine)
- S-Adenosyl-L-methionine + sarcs <=> S-Adenosyl-homocysteine + Dimethylglycine in the cytosol. S-adenosyl-L-methionine:sarcosine N-methyltransferase, no gene assigned.

Carbon fixation pathways in prokaryotes
- fum + fadh2 => FAD + Succinate in the cytosol. Succinate:(acceptor) oxidoreductase, no gene assigned.
- NAD + Succinate <=> NADH + H+ + fum in the cytosol. succinate:NAD+ oxidoreductase, no gene assigned.

Steroid hormone biosynthesis
- 3-phosphoadenylylsulfate + Estrone => Adenosine 3-5-bisphosphate + Estrone 3-sulfate in the cytosol. 3'-Phosphoadenylylsulfate:estrone 3-sulfotransferase, no gene assigned.
- NAD + 17alpha-Hydroxypregnenolone <=> NADH + H+ + 17alpha-Hydroxyprogesterone in the cytosol. 17alpha-Hydroxypregnenolone:NAD+ 3-oxidoreductase, no gene assigned.

Streptomycin biosynthesis
- dtdpglu => H2O + dTDP-4-oxo-6-deoxy-D-glucose in the cytosol. dTDPglucose 4,6-hydro-lyase, no gene assigned.
- H2O + Inositol 3-phosphate => Phosphate + inost in the cytosol. 1D-myo-Inositol 3-phosphate phosphahydrolase, no gene assigned.

L-idonate degradation
- NAD + glcn <=> NADH + H+ + 5dglcn in the cytosol. D-Gluconate:NAD+ 5-oxidoreductase, no gene assigned.

Glycerolipid metabolism
- NADPH + H+ + glyald => NADP + glyc in the cytosol. Glycerol:NADP+ oxidoreductase, no gene assigned.

S-methyl-5-thio-alpha-D-ribose 1-phosphate degradation II
- MTTL + O-Acetyl-L-homoserine <=> Acetate + L-Methionine in the cytosol. O-Acetyl-L-homoserine acetate-lyase (adding methanethiol), no gene assigned.

D-Alanine metabolism
- 2-Oxoglutarate + D-Alanine <=> Pyruvate + glu-D in the cytosol. D-Alanine:2-oxoglutarate aminotransferase, no gene assigned.

L-methionine degradation II
- L-Methionine <=> MTTL + 2-Aminobut-2-enoate in the cytosol. L-methionine methanethiol-lyase, no gene assigned.

arachidonate metabolites biosynthesis
- NADP + (5Z)-(15S)-11alpha-Hydroxy-9,15-dioxoprostanoate <=> NADPH + H+ + (5Z,13E)-11alpha-Hydroxy-9,15-dioxoprost-13-enoate in the cytosol. (5Z)-(15S)-11alpha-hydroxy-9,15-dioxoprostanoate:NADP+, no gene assigned.
- NAD + (5Z)-(15S)-11alpha-Hydroxy-9,15-dioxoprostanoate <=> NADH + H+ + (5Z,13E)-11alpha-Hydroxy-9,15-dioxoprost-13-enoate in the cytosol. (5Z)-(15S)-11alpha-hydroxy-9,15-dioxoprostanoate:NAD+, no gene assigned.

Sulfur metabolism
- H2O + O2 + S <=> Sulfite in the cytosol. Sulfur:oxygen oxidoreductase, no gene assigned.
- H2O2 + Sulfate => H2O + O2 + Sulfite in the cytosol. Sulfite:oxygen oxidoreductase, no gene assigned.

Fatty acid elongation
- NADPH + H+ + dd2coa => NADP + ddcacoa in the cytosol. trans-Dodec-2-enoyl-CoA reductase, no gene assigned.
- NADPH + H+ + oc2coa => NADP + occoa in the cytosol. trans-Oct-2-enoyl-CoA reductase, no gene assigned.

Spodoptera littoralis pheromone biosynthesis
- NADPH + O2 + H+ + tdcoa <=> 2 H2O + NADP + (11E)-Tetradecenoyl-CoA in the cytosol. n-tetradecanoyl-CoA,NADPH:O2 oxidoreductase [11-(E) desaturating], no gene assigned.
- NADH + O2 + H+ + tdcoa <=> 2 H2O + NAD + (11Z)-Tetradecenoyl-CoA in the cytosol. n-tetradecanoyl-CoA, NADH:O2 oxidoreductase [11-(Z) desaturating], no gene assigned.

Tropane, piperidine and pyridine alkaloid biosynthesis
- 2 Putrescine => NH3 + Homospermidine in the cytosol. Putrescine:putrescine 4-aminobutyltransferase (ammonia-forming), no gene assigned.

rosmarinic acid biosynthesis I
- NADP + (R)-3-(4-Hydroxyphenyl)lactate <=> NADPH + H+ + p-hydroxyphenylpyruvate in the cytosol. (R)-3-(4-hydroxyphenyl)lactate:NADP+ 2-oxidoreductase, no gene assigned.

Thiamine metabolism
- H2O + thm => H+ + 4ahmmp + 4mhetz in the cytosol. Thiamin hydrolase, no gene assigned.
- Pyruvate + Glyceraldehyde3-phosphate => CO2 + dxyl5p in the cytosol. 1-Deoxy-D-xylulose-5-phosphate pyruvate-lyase (carboxylating), no gene assigned.

L-leucine degradation III
- NAD + Isoamyl alcohol <=> NADH + H+ + 3-Methylbutanal in the cytosol. 3-Methylbutanol:NAD(P) oxidoreductase, no gene assigned.

Chloroalkane and chloroalkene degradation
- H2O + 2 Formaldehyde <=> for + meoh in the cytosol. Formaldehyde:formaldehyde oxidoreductase, no gene assigned.

bile acid biosynthesis, neutral pathway
- NAD + 5beta-Cholestane-3alpha,7alpha,12alpha,26-tetrol <=> NADH + H+ + 3alpha,7alpha,12alpha-Trihydroxy-5beta-cholestan-26-al in the cytosol. 5beta-Cholestane-3alpha,7alpha,12alpha,26-tetraol:NAD+, no gene assigned.

L-proline biosynthesis II (from arginine)
- H2O + citr-L <=> CO2 + NH3 + Ornithine in the cytosol. L-Citrulline N5-carbamoyldihydrolase, no gene assigned.

chlorogenic acid degradation
- H2O + Chlorogenate <=> quin + Caffeate in the cytosol. Chlorogenate hydroloase, no gene assigned.

S-methyl-L-methionine cycle
- S-Adenosyl-L-methionine + L-Methionine + H+ <=> S-Adenosyl-homocysteine + mmet in the cytosol. S-Adenosyl-L-methionine:L-methionine S-methyltransferase, no gene assigned.

Glutathione metabolism
- O2 + 2 GSH => H2O2 + gthox in the cytosol. Glutathione:oxygen oxidoreductase, no gene assigned.

Glyoxylate and dicarboxylate metabolism
- NADP + CO2 + glyc-R => NADPH + H+ + Oxaloglycolate in the cytosol. D-Glycerate:NADP+ oxidoreductase (carboxylating), no gene assigned.

phytyl diphosphate biosynthesis
- NADPH + H+ + Geranylgeranyl diphosphate <=> NADP + Dihydrogeranylgeranyl diphosphate in the cytosol. dihydrogeranylgeranyl-diphosphate:NADP+ oxidoreductase, no gene assigned.
- NADPH + H+ + Dihydrogeranylgeranyl diphosphate <=> NADP + Tetrahydrogeranylgeranyl diphosphate in the cytosol. tetrahydrogeranylgeranyl-diphosphate:NADP+ oxidoreductase, no gene assigned.

Biosynthesis of siderophore group nonribosomal peptides
- ichor => Pyruvate + SALC in the cytosol. rxn04454, no gene assigned.

hydrogen oxidation III (anaerobic, NADP)
- NADP + H2 <=> NADPH + H+ in the cytosol. hydrogen:NADP+ oxidoreductase, no gene assigned.

Styrene degradation
- NADH + O2 + H+ + 2-Hydroxyphenylacetate => H2O + NAD + Homogentisate in the cytosol. rxn03750, no gene assigned.

Fatty Acid Degradation
- FAD + Glutaryl-CoA => CO2 + b2coa + fadh2 in the cytosol. Glutaryl-CoA:(acceptor) 2,3-oxidoreductase (decarboxylating), no gene assigned.

cyanurate degradation
- H2O + Cyanuric acid <=> CO2 + Biuret in the cytosol. cyanuric acid amidohydrolase, no gene assigned.

Synthesis and degradation of ketone bodies
- HMG-CoA => Acetyl-CoA + acac in the cytosol. (S)-3-Hydroxy-3-methylglutaryl-CoA acetoacetate-lyase, no gene assigned.

Chlorocyclohexane and chlorobenzene degradation
- H2O + NAD + 4-Hydroxymuconic semialdehyde => NADH + H+ + Maleylacetate in the cytosol. 4-Hydroxymuconic-semialdehyde:NAD+ oxidoreductase, no gene assigned.

Amino sugar and nucleotide sugar metabolism
- NADH + H+ + uaccg => NAD + uamr in the cytosol. UDP-N-acetylmuramate:NADP+ oxidoreductase, no gene assigned.

Terpenoid backbone biosynthesis
- NADPH + H+ + h2mb4p => H2O + NADP + ipdp in the cytosol. isopentenyl-diphosphate:NAD(P)+ oxidoreductase, no gene assigned.

pyruvate fermentation to ethanol II
- Pyruvate <=> CO2 + Acetaldehyde in the cytosol. Pyruvate carboxy-lyase, no gene assigned.

manganese oxidation I
- H2O2 + 2 H+ => 2 H2O in the cytosol. Mn(II):hydrogen-peroxide oxidoreductase, no gene assigned.

methane oxidation to methanol I
- NADPH + O2 + H+ + Methane <=> H2O + NADP + meoh in the cytosol. methane,NADPH:oxygen oxidoreductase (hydroxylating), no gene assigned.

Insect hormone biosynthesis
- S-Adenosyl-L-methionine + Juvenile hormone III acid => S-Adenosyl-homocysteine + Juvenile hormone III in the cytosol. rxn11537, no gene assigned.

Taurine and hypotaurine metabolism
- Pyruvate + taur <=> L-Alanine + Sulfoacetaldehyde in the cytosol. taurine:pyruvate aminotransferase, no gene assigned.

Steroid biosynthesis
- NADPH + H+ + Provitamin D3 => NADP + Cholesterol in the cytosol. Cholesterol:NADP+ delta7-oxidoreductase, no gene assigned.

Biosynthesis of unsaturated fatty acids
- H2O + Arachidonyl-CoA => CoA + Arachidonate in the cytosol. rxn11718, no gene assigned.